D-galacturonate degradation I in Diaphorobacter nitroreducens
Subsystem of Diaphorobacter-nitroreducens (paromita98/RECONSTRUCTION-OF-GENOME-SCALE-METABOLIC-MODEL), a genome-scale metabolic model of Diaphorobacter nitroreducens. It holds 3 reactions and 1 gene.

1. 2-dehydro-3-deoxy-D-galactonate-6-phosphate D-glyceraldehyde-3-phosphate-lyase (pyruvate-forming) (rxn00783_c0), EC 4.1.2.55, 4.1.2.14
   2-Dehydro-3-deoxy-D-galactonate 6-phosphate ⇌ Pyruvate + Glyceraldehyde3-phosphate  (cytosol)
   Genes: NZ_CP016278_1_924319_924930

2. 2-dehydro-3-deoxy-D-gluconate-6-phosphate D-glyceraldehyde-3-phosphate-lyase (rxn03884_c0), EC 4.1.2.55, 4.1.2.14
   2-Keto-3-deoxy-6-phosphogluconate ⇌ Pyruvate + Glyceraldehyde3-phosphate  (cytosol)
   Genes: NZ_CP016278_1_924319_924930

3. D-4-Hydroxy-2-oxoglutarate glyoxylate-lyase (rxn15044_c0), EC 4.1.2.55, 4.1.2.14
   (2R)-2-hydroxy-4-oxopentanedioate ⇌ Pyruvate + Glyoxalate  (cytosol)
   Genes: NZ_CP016278_1_924319_924930